One subsystem of Model Exported from COBRA Toolbox (hongzhonglu/yeast_GEM_multi_omics_analysis), a genome-scale metabolic model of Saccharomyces cerevisiae S288C: 19 reactions and 15 genes.

reaction | equation | compartment | EC | gene rule | PMID
acyl-CoA:sterol acyltransferase (oleoyl-CoA:ergosterol), ER membrane | oleoyl-CoA + ergosterol → coenzyme A + ergosteryl oleate | cytoplasm | - | ARE1 [YCR048W] or ARE2 [YNR019W] | -
C-8 sterol isomerase | fecosterol → episterol | cytoplasm | - | ERG2 [YMR202W] | -
C-5 sterol desaturase | episterol + H+ + NADPH + oxygen → ergosta-5,7,24(28)-trien-3beta-ol + 2 H2O + NADP(+) | cytoplasm | - | ERG3 [YLR056W] | -
C-3 sterol dehydrogenase | NADP(+) + zymosterol intermediate 1c → carbon dioxide + NADPH + zymosterol intermediate 2 | cytoplasm | - | ERG26 [YGL001C] | -
C-3 sterol keto reductase (zymosterol) | H+ + NADPH + zymosterol intermediate 2 → NADP(+) + zymosterol | cytoplasm | - | ERG27 [YLR100W] | -
cholestenol delta-isomerase, lumped reaction | oxygen + S-adenosyl-L-methionine + zymosterol → ergosta-5,7,22,24(28)-tetraen-3beta-ol + H+ + 2 H2O + S-adenosyl-L-homocysteine | cytoplasm | - | - | -
C-s24 sterol reductase | ergosta-5,7,22,24(28)-tetraen-3beta-ol + H+ + NADPH → ergosterol + NADP(+) | cytoplasm | - | ERG4 [YGL012W] | -
lanosterol synthase | (S)-2,3-epoxysqualene → lanosterol | cytoplasm | - | ERG7 [YHR072W] | -
cytochrome P450 lanosterol 14-alpha-demethylase (NADP) | 2 H+ + lanosterol + 3 NADPH + 3 oxygen → 4,4-dimethyl-5alpha-cholesta-8,14,24-trien-3beta-ol + formate + 4 H2O + 3 NADP(+) | cytoplasm | - | ERG11 [YHR007C] and NCP1 [YHR042W] | -
C-14 sterol reductase | 4,4-dimethyl-5alpha-cholesta-8,14,24-trien-3beta-ol + H+ + NADPH → 14-demethyllanosterol + NADP(+) | cytoplasm | - | ERG24 [YNL280C] | -
C-4 sterol methyl oxidase (4,4-dimethylzymosterol) | 14-demethyllanosterol + 5 H+ + 3 oxygen + 6 Ferrocytochrome b5 → 4beta-methylzymosterol-4alpha-carboxylic acid + 4 H2O + 6 Ferricytochrome b5 | cytoplasm | - | ERG25 [YGR060W] | -
C-3 sterol dehydrogenase (4-methylzymosterol) | 4beta-methylzymosterol-4alpha-carboxylic acid + NAD → 3-dehydro-4-methylzymosterol + carbon dioxide + NADH | cytoplasm | - | ERG26 [YGL001C] | -
C-3 sterol keto reductase (4-methylzymosterol) | 3-dehydro-4-methylzymosterol + H+ + NADPH → 4alpha-methylzymosterol + NADP(+) | cytoplasm | - | ERG27 [YLR100W] | -
C-4 methyl sterol oxidase | 4alpha-methylzymosterol + H+ + NADPH + oxygen → H2O + NADP(+) + zymosterol intermediate 1a | cytoplasm | - | ERG25 [YGR060W] | -
C-4 methyl sterol oxidase | H+ + NADPH + oxygen + zymosterol intermediate 1a → 2 H2O + NADP(+) + zymosterol intermediate 1b | cytoplasm | - | ERG25 [YGR060W] | -
C-4 methyl sterol oxidase | NADPH + oxygen + zymosterol intermediate 1b → H2O + NADP(+) + zymosterol intermediate 1c | cytoplasm | - | ERG25 [YGR060W] | -
squalene epoxidase (NADP) | H+ + NADPH + oxygen + squalene → (S)-2,3-epoxysqualene + H2O + NADP(+) | cytoplasm | - | ERG1 [YGR175C] | -
squalene synthase | 2 farnesyl diphosphate + H+ + NADPH → 2 diphosphate + NADP(+) + squalene | cytoplasm | - | ERG9 [YHR190W] | -
UDP-glucose:ergosterol glucosyltransferase | ergosterol + UDP-D-glucose → ergosterol 3-beta-D-glucoside + H+ + UDP | cytoplasm | - | ATG26 [YLR189C] | -

Genes: ARE1, ARE2, ERG24, ERG26, ERG27, ERG25, ERG3, ERG2, ERG4, ERG11, NCP1, ERG7, ERG1, ERG9, ATG26

Subsystem: Steroid biosynthesis